ccme_p (ZOROLOLO/Chroococcidiopsis_GEM): poly(ribitol phosphate) wall teichoic acid biosynthesis I (B. subtilis)
Organism: an organism or community that the file does not name
8 reactions and 13 genes.

reaction | equation | compartment | EC | gene rule | PMID
rxn00062_c0: ATP phosphohydrolase (protein-secreting) | H2O + ATP => Phosphate + H+ + ADP | cytosol | 7.1.2.2 | NZ_CP083761_1_2578 or NZ_CP083761_1_113 or NZ_CP083761_1_1180 or NZ_CP083761_1_1711 or NZ_CP083761_1_3584 or NZ_CP083761_1_4726 or NZ_CP083761_1_5313 or NZ_CP083761_1_59 or NZ_CP083761_1_970 | -
rxn00292_c0: UDP-N-acetyl-D-glucosamine 2-epimerase | H2O + UDP-N-acetylglucosamine => UDP + N-Acetyl-D-mannosamine | cytosol | 5.1.3.14 | - | -
rxn00297_c0: UDP-N-acetyl-D-glucosamine 2-epimerase | UDP-N-acetylglucosamine <=> UDP-N-acetyl-D-mannosamine | cytosol | 5.1.3.14 | NZ_CP083761_1_15 | -
rxn01953_c0: N-acetyl-D-mannosamine N-acetylmannosaminohydrolase | H2O + UDP-N-acetyl-D-mannosamine => UDP + N-Acetyl-D-mannosamine | cytosol | 5.1.3.14 | NZ_CP083761_1_15 | -
rxn10194_c0: Teichoic acid (unsubstituted) export | Prenol-45n teichoic acid + Peptidoglycan polymer (n-1 subunits) <=> H+ + Undecaprenylphosphate + glycerol teichoic acid (n=45), linked, unsubstituted | cytosol | 7.5.2.4 | NZ_CP083761_1_1613 or NZ_CP083761_1_4879 | -
rxn08040_c0: UDP-N-acetyl-D-glucosamine:undecaprenyl-phosphate N-acetyl-D-glucosamine phosphotransferase | UDP-N-acetylglucosamine + Undecaprenylphosphate <=> UMP + Undecaprenyl diphospho N-acetyl-glucosamine | cytosol | 2.7.8.33 | NZ_CP083761_1_2808 | -
rxn10195_c0: Teichoic acid (glucose substituted) export | Peptidoglycan polymer (n-1 subunits) + Prenol-45n teichoic acid-glucose substituted <=> H+ + Undecaprenylphosphate + glycerol teichoic acid (n=45), linked, glucose substituted | cytosol | 7.5.2.4 | NZ_CP083761_1_1613 or NZ_CP083761_1_4879 | -
rxn10196_c0: Teichoic acid (D-alanine substituted) export | Peptidoglycan polymer (n-1 subunits) + Prenol-45n teichoic acid-alanine substituted <=> H+ + Undecaprenylphosphate + glycerol teichoic acid (n=45), linked, D-ala substituted | cytosol | 7.5.2.4 | NZ_CP083761_1_1613 or NZ_CP083761_1_4879 | -

Genes: NZ_CP083761_1_2578, NZ_CP083761_1_113, NZ_CP083761_1_1180, NZ_CP083761_1_1711, NZ_CP083761_1_3584, NZ_CP083761_1_4726, NZ_CP083761_1_5313, NZ_CP083761_1_59, NZ_CP083761_1_970, NZ_CP083761_1_15, NZ_CP083761_1_2808, NZ_CP083761_1_1613, NZ_CP083761_1_4879